Nucleotide interconversion in Prevotella pallens ATCC 700821
Subsystem of AGORA 1.03 Prevotella pallens ATCC 700821, a genome-scale metabolic model of Prevotella pallens ATCC 700821. It holds 64 reactions and 27 genes.

reaction | equation | compartment | EC | gene rule | PMID
23PDE2: 2,3-Cyclic UMP 3-nucleotidohydrolase | 2,3-cyclic UMP(1-) + H2O -> 3-UMP(2-) + H+ | cytosol | - | g.28900.CDS.1056 | -
23PDE4: 2,3-Cyclic CMP 3-nucleotidohydrolase | 2,3-Cyclic CMP + H2O -> 3-cmp + H+ | cytosol | - | g.28900.CDS.1056 | -
23PDE7: 2,3-Cyclic AMP 3-nucleotidohydrolase | 2,3-Cyclic AMP + H2O -> 3-AMP(2-) + H+ | cytosol | - | g.28900.CDS.1056 | -
23PDE9: 2,3-Cyclic GMP 3-nucleotidohydrolase | 2,3-Cyclic GMP + H2O -> 3-GMP + H+ | cytosol | - | g.28900.CDS.1056 | -
ADAD: deoxycytidine kinase | ATP + Deoxycytidine <-> ADP + dCMP + H+ | cytosol | - | - | -
CYTK2: Cytidylate Kinase (dCMP) | ATP + dCMP <-> ADP + dCDP | cytosol | 2.7.4.13, 2.7.4.14, 2.7.4.25 | g.28900.CDS.1041 or g.28900.CDS.1794 | -
ADK8: adenylate kinase (dCTP) | AMP + dCTP <-> ADP + dCDP | cytosol | - | 997353.4.peg.1683 | -
NDPK7: Nucleoside-Diphosphate Kinase (ATP:dCDP) | ATP + dCDP <-> ADP + dCTP | cytosol | 2.7.4.6 | - | -
ADK1: Adenylate Kinase | AMP + ATP <-> 2 ADP | cytosol | 2.7.4.3 | 997353.4.peg.1683 | -
ADK3: Adentylate Kinase (GTP) | AMP + GTP <-> ADP + GDP | cytosol | 2.7.4.10, 2.7.4.4 | 997353.4.peg.1683 | -
ADPRDP: ADPribose Diphosphatase | ADPribose + H2O -> AMP + 2 H+ + alpha-D-Ribose 5-phosphate | cytosol | 3.6.1.13 | - | -
ADSS: Adenylosuccinate Synthase | L-aspartate(1-) + GTP + IMP -> N6-(1,2-Dicarboxyethyl)-AMP + GDP + 2 H+ + phosphate | cytosol | 6.3.4.4 | 997353.4.peg.1307 | -
BPNT: 3, 5-Bisphosphate Nucleotidase | H2O + adenosine 3,5-bismonophosphate(4-) -> AMP + phosphate | cytosol | 3.1.3.7, 3.1.3.97 | unknown gene | -
CYTDK1: ATPcytidine 5-Phosphotransferase | ATP + Cytidine -> ADP + CMP + H+ | cytosol | 2.7.1.213, 2.7.1.48 | g.28900.CDS.1594 or g.28900.CDS.707 | -
CYTDK2: cytidine kinase (GTP) | Cytidine + GTP -> CMP + GDP + H+ | cytosol | 2.7.1.213, 2.7.1.48 | g.28900.CDS.707 or g.28900.CDS.1594 | -
CYTK1: Cytidylate Kinase (CMP) | ATP + CMP <-> ADP + CDP | cytosol | 2.7.4.14, 2.7.4.25 | g.28900.CDS.1794 or g.28900.CDS.1041 | -
ADK5: adenylate kinase (CTP) | AMP + CTP <-> ADP + CDP | cytosol | - | 997353.4.peg.1683 | -
NDPK3: Nucleoside-Diphosphate Kinase (ATP:CDP) | ATP + CDP <-> ADP + CTP | cytosol | 2.7.4.6 | - | -
RNTR3: ribonucleoside-triphosphate reductase (CTP) | CTP + Reduced thioredoxin -> dCTP + H2O + Oxidized thioredoxin | cytosol | 1.17.4.2 | g.28900.CDS.2503 | -
DURIK1: Deoxyuridine Kinase (ATP:Deoxyuridine) | ATP + Deoxyuridine -> ADP + dUMP + H+ | cytosol | 2.7.1.145, 2.7.1.21 | g.28900.CDS.1366 | -
TMDS: Thymidylate Synthase | dUMP + 5,10-Methylenetetrahydrofolate -> 7,8-Dihydrofolate + dTMP | cytosol | 2.1.1.45 | g.28900.CDS.1381 | -
DTMPK: DTMP Kinase | ATP + dTMP -> ADP + dTDP | cytosol | 2.7.4.12, 2.7.4.13, 2.7.4.9 | unknown gene | -
ADK10: adenylate kinase (dTTP) | AMP + dTTP <-> ADP + dTDP | cytosol | - | 997353.4.peg.1683 | -
NDPK4: Nucleoside-Diphosphate Kinase (ATP:dTDP) | ATP + dTDP <-> ADP + dTTP | cytosol | 2.7.4.6 | - | -
NTPP7: Nucleoside triphosphate pyrophosphorylase (dttp) | dTTP + H2O -> dTMP + H+ + Diphosphate | cytosol | 3.6.1.19, 3.6.1.9 | - | -
URIDK3: ATP:dUMP Phosphotransferase | ATP + dUMP <-> ADP + dUDP | cytosol | - | g.28900.CDS.331 or g.28900.CDS.862 | -
ADK11: adenylate kinase (dUTP) | AMP + dUTP <-> ADP + dUDP | cytosol | - | 997353.4.peg.1683 | -
NDPK6: Nucleoside-Diphosphate Kinase (ATP:dUDP) | ATP + dUDP <-> ADP + dUTP | cytosol | 2.7.4.6 | - | -
DURIPP: Deoxyuridine Phosphorylase | Deoxyuridine + phosphate <-> 2-Deoxy-D-ribose 1-phosphate + uracil | cytosol | 2.4.2.1, 2.4.2.2, 2.4.2.3 | g.28900.CDS.1164 or g.28900.CDS.856 | -
IMPD: IMP Dehydrogenase | H2O + IMP + NAD+ -> H+ + NADH + Xanthosine 5-phosphate | cytosol | 1.1.1.205 | 997353.4.peg.657 | -
GMPS2: GMP Synthase | ATP + L-glutamine + H2O + Xanthosine 5-phosphate -> AMP + L-glutamate(1-) + GMP + 2 H+ + Diphosphate | cytosol | 6.3.5.2 | 997353.4.peg.772 | -
GK1: Guanylate Kinase (GMP:ATP) | ATP + GMP <-> ADP + GDP | cytosol | 2.7.4.8 | g.28900.CDS.862 or g.28900.CDS.862 | -
GK2: guanylate kinase (GMPdATP) | dATP + GMP <-> dADP + GDP | cytosol | 2.7.4.8 | g.28900.CDS.862 | -
ADK7: adenylate kinase (dATP) | AMP + dATP <-> ADP + dADP | cytosol | - | 997353.4.peg.1683 | -
NDPK8: Nucleoside-Diphosphate Kinase (ATP:dADP) | ATP + dADP <-> ADP + dATP | cytosol | 2.7.4.6 | - | -
r0345: ATP:AMP Phosphotransferase Ec:2.7.4.11 | ATP + dAMP(2-) <-> ADP + dADP | cytosol | - | g.28900.CDS.1925 | -
NTD9: 5-Nucleotidase (GMP) | GMP + H2O -> Guanosine + phosphate | cytosol | 3.1.3.5 | g.28900.CDS.1411 or g.28900.CDS.1056 or g.28900.CDS.1622 | -
NTD10: 5-Nucleotidase (XMP) | H2O + Xanthosine 5-phosphate -> phosphate + xanthosine | cytosol | 3.1.3.5 | g.28900.CDS.1622 or g.28900.CDS.1056 or g.28900.CDS.1411 | -
PUNP7: Purine-Nucleoside Phosphorylase (Xanthosine) | phosphate + xanthosine <-> alpha-D-Ribose 1-phosphate + Xanthine | cytosol | 2.4.2.-, 2.4.2.1 | g.28900.CDS.856 or g.28900.CDS.1164 | -
PUNP1: Purine-Nucleoside Phosphorylase (Adenosine) | Adenosine + phosphate <-> Adenine + alpha-D-Ribose 1-phosphate | cytosol | 2.4.2.1 | g.28900.CDS.1164 or g.28900.CDS.856 | -
NDPK1: Nucleoside-Diphosphate Kinase (ATP:GDP) | ATP + GDP <-> ADP + GTP | cytosol | 2.7.4.6 | - | -
NDPK2: Nucleoside-Diphosphate Kinase (ATP:UDP) | ATP + UDP <-> ADP + UTP | cytosol | 2.7.4.6 | - | -
CTPS1: CTP Synthase (NH3) | ATP + Ammonium + UTP -> ADP + CTP + 2 H+ + phosphate | cytosol | 6.3.4.2 | g.28900.CDS.1466 | -
CYTDK4: UTPcytidine 5-phosphotransferase | Cytidine + UTP -> CMP + H+ + UDP | cytosol | - | g.28900.CDS.1594 or g.28900.CDS.707 | -
RNTR4: ribonucleoside-triphosphate reductase (UTP) | Reduced thioredoxin + UTP -> dUTP + H2O + Oxidized thioredoxin | cytosol | 1.17.4.2 | g.28900.CDS.2503 | -
UTPATPT: Uridine triphosphate:AMP phosphotransferase | AMP + UTP <-> ADP + UDP | cytosol | - | 997353.4.peg.1683 | -
NTD7: 5-Nucleotidase (AMP) | AMP + H2O -> Adenosine + phosphate | cytosol | 3.1.3.5 | g.28900.CDS.1622 or g.28900.CDS.1056 or g.28900.CDS.1411 | -
ADNK1: Adenosine Kinase | Adenosine + ATP -> ADP + AMP + H+ | cytosol | 2.7.1.20, 2.7.1.74 | g.28900.CDS.1922 | -
PPGPPDP: guanosine-3,5-bis(diphosphate) 3-diphosphatase | H2O + Guanosine 3,5-bis(diphosphate) -> GDP + Diphosphate | cytosol | 3.1.7.2 | g.28900.CDS.790 | -
RNTR1: ribonucleoside-triphosphate reductase (ATP) | ATP + Reduced thioredoxin -> dATP + H2O + Oxidized thioredoxin | cytosol | 1.17.4.2 | g.28900.CDS.2503 | -
RNTR2: ribonucleoside-triphosphate reductase (GTP) | GTP + Reduced thioredoxin -> dGTP + H2O + Oxidized thioredoxin | cytosol | 1.17.4.2 | g.28900.CDS.2503 | -
ADK9: adenylate kinase (dGTP) | AMP + dGTP <-> ADP + dGDP | cytosol | - | 997353.4.peg.1683 | -
DGK1: Deoxyguanylate Kinase (dGMP:ATP) | ATP + dGMP <-> ADP + dGDP | cytosol | 2.7.4.12, 2.7.4.13, 2.7.4.8 | g.28900.CDS.862 or g.28900.CDS.862 | -
NDPK5: Nucleoside-Diphosphate Kinase (ATP:dGDP) | ATP + dGDP <-> ADP + dGTP | cytosol | 2.7.4.6 | - | -
NTPTP1: Nucleoside triphosphate tripolyhydrolase | dGTP + H2O -> Deoxyguanosine + triphosphate(5-) | cytosol | 3.1.5.1 | g.28900.CDS.1831 or g.28900.CDS.360 | -
r0456: ATP:Deoxyguanosine 5-Phosphotransferase | ATP + Deoxyguanosine -> ADP + dGMP + H+ | cytosol | - | ((g.28900.CDS.1978 or g.28900.CDS.2114) and (g.28900.CDS.1978 or g.28900.CDS.2114)) or (g.28900.CDS.2114 or g.28900.CDS.1978) | -
NTD8: 5-Nucleotidase (dGMP) | dGMP + H2O -> Deoxyguanosine + phosphate | cytosol | 3.1.3.5, 3.1.3.89 | g.28900.CDS.1411 or g.28900.CDS.1622 or g.28900.CDS.1056 | -
ADK2: adenylate kinase (Inorganic triphosphate) | AMP + triphosphate(5-) <-> ADP + Diphosphate | cytosol | 2.7.4.3 | g.28900.CDS.1925 | -
TMDK1: Thymidine Kinase (ATP:Thymidine) | ATP + Thymidine -> ADP + dTMP + H+ | cytosol | 2.7.1.145, 2.7.1.21 | g.28900.CDS.1366 | -
UMPK: UMP Kinase | ATP + UMP <-> ADP + UDP | cytosol | 2.7.4.14, 2.7.4.22, 2.7.4.4 | 997353.4.peg.811 | -
CYTDK3: ITPcytidine 5-phosphotransferase | Cytidine + ITP(3-) -> CMP + H+ + IDP(3-) | cytosol | - | g.28900.CDS.1794 or g.28900.CDS.1041 | -
NDPK9: Nucleoside-Diphosphate Kinase (ATP:IDP) | ATP + IDP(3-) <-> ADP + ITP(3-) | cytosol | 2.7.4.6 | - | -
DADNK: Deoxyadenosine Kinase | ATP + 2-deoxyadenosine -> ADP + dAMP(2-) + H+ | cytosol | 2.7.1.145, 2.7.1.74, 2.7.1.76 | (g.28900.CDS.2114 or g.28900.CDS.1978) and (g.28900.CDS.1978 or g.28900.CDS.2114) | -
NTD6: 5-Nucleotidase (dAMP) | dAMP(2-) + H2O -> 2-deoxyadenosine + phosphate | cytosol | 3.1.3.5, 3.1.3.89 | g.28900.CDS.1056 or g.28900.CDS.1622 or g.28900.CDS.1411 | -

Genes: g.28900.CDS.1056, 997353.4.peg.1683, g.28900.CDS.1925, g.28900.CDS.1922, 997353.4.peg.1307, g.28900.CDS.1466, g.28900.CDS.1594, g.28900.CDS.707, g.28900.CDS.1794, g.28900.CDS.1041, g.28900.CDS.2114, g.28900.CDS.1978, g.28900.CDS.862, g.28900.CDS.1366, g.28900.CDS.1164, g.28900.CDS.856, 997353.4.peg.772, 997353.4.peg.657, g.28900.CDS.1622, g.28900.CDS.1411, g.28900.CDS.1831, g.28900.CDS.360, g.28900.CDS.790, g.28900.CDS.2503, g.28900.CDS.1381, 997353.4.peg.811, g.28900.CDS.331